One subsystem of AGORA2 Haemophilus influenzae R2846, a genome-scale metabolic model of Haemophilus influenzae R2846, version 2.01: 6 reactions and 10 genes.
Reactions are grouped by the subsystem they have in other AGORA2 strains.

- 2-Hydroxybutyrate + Nicotinamide adenine dinucleotide ⇌ 2-Oxobutanoate + proton + Nicotinamide adenine dinucleotide - reduced in the cytoplasm. 2-Hydroxybutyrate:NAD+ Oxidoreductase (EC 1.1.1.27), encoded by g.545.peg.1400.
- 2-Oxobutanoate + Coenzyme A → Formate + Propanoyl-CoA in the cytoplasm. 2-Oxobutanoate formate lyase (EC 2.3.1.54), encoded by g.545.peg.1722 or g.545.peg.1567.
- hydrogenphosphate + Propanoyl-CoA → Coenzyme A + Propanoyl phosphate in the cytoplasm. Phosphate acetyltransferase (EC 2.3.1.8), encoded by g.545.peg.938.
- ADP + Propanoyl phosphate ⇌ ATP + Propionate in the cytoplasm. Propionate kinase (EC 2.7.2.1), encoded by g.545.peg.666.
- Acetoacetate + ATP + Coenzyme A → Acetoacetyl-CoA + AMP + Diphosphate in the cytoplasm. Acetoacetyl Coenzyme A:Acetate Coa-Transferase (EC 6.2.1.16), encoded by (g.545.peg.832 or g.545.peg.1416) and unknown gene.
- Coenzyme A + 3-oxopropanoate + Nicotinamide adenine dinucleotide phosphate ⇌ proton + Malonyl-CoA + Nicotinamide adenine dinucleotide phosphate - reduced in the cytoplasm. 3-Oxopropanoate:NADP+ oxidoreductase (decarboxylating, CoA-acetylating), encoded by g.545.peg.1415 or g.545.peg.1151 or g.545.peg.483.

Subsystem: Propanoate metabolism